Cardiolipin Biosynthesis CL(18:1(9Z)/20:5(5Z,8Z,11Z,14Z,17Z)/16:0/22:6(4Z,7Z,10Z,13Z,16Z,19Z)) (SMP0293181, PW298806)

Organism: Mus musculus
Category: Metabolite Pathway / Metabolic
Propagated by homology from PW217435

Description:
Cardiolipin (CL) is an important component of the inner mitochondrial membrane where it constitutes about 20% of the total lipid composition. It is essential for the optimal function of numerous enzymes that are involved in mitochondrial energy metabolism (Wikipedia). Cardiolipin biosynthesis occurs mainly in the mitochondria, but there also exists an alternative synthesis route for CDP-diacylglycerol that takes place in the endoplasmic reticulum. This second route may supplement this pathway. All membrane-localized enzymes are coloured dark green in the image. First, dihydroxyacetone phosphate (or glycerone phosphate) from glycolysis is used by the cytosolic enzyme glycerol-3-phosphate dehydrogenase [NAD(+)] to synthesize sn-glycerol 3-phosphate. Second, the mitochondrial outer membrane enzyme glycerol-3-phosphate acyltransferase esterifies an acyl-group to the sn-1 position of sn-glycerol 3-phosphate to form 1-acyl-sn-glycerol 3-phosphate (lysophosphatidic acid or LPA). Third, the enzyme 1-acyl-sn-glycerol-3-phosphate acyltransferase converts LPA into phosphatidic acid (PA or 1,2-diacyl-sn-glycerol 3-phosphate) by esterifying an acyl-group to the sn-2 position of the glycerol backbone. PA is then transferred to the inner mitochondrial membrane to continue cardiolipin synthesis. Fourth, magnesium-dependent phosphatidate cytidylyltransferase catalyzes the conversion of PA into CDP-diacylglycerol. Fifth, CDP-diacylglycerol--glycerol-3-phosphate 3-phosphatidyltransferase synthesizes phosphatidylglycerophosphate (PGP). Sixth, phosphatidylglycerophosphatase and protein-tyrosine phosphatase dephosphorylates PGP to form phosphatidylglycerol (PG). Last, cardiolipin synthase catalyzes the synthesis of cardiolipin by transferring a phosphatidyl group from a second CDP-diacylglycerol to PG. It requires a divalent metal cation cofactor.

Proteins:
Glycerol-3-phosphate dehydrogenase [NAD(+)], cytoplasmic (Gpd1, P13707); Glycerol-3-phosphate dehydrogenase [NAD(+)], cytoplasmic (Gpd1, Q5DTS5); 1-Acyl-sn-glycerol-3-phosphate acyltransferase epsilon (Agpat5, Q9D1E8); 1-acyl-sn-glycerol-3-phosphate acyltransferase epsilon (Agpat5, Q8CGN6); Phosphatidate cytidylyltransferase 2 (Cds2, Q99L43); Phosphatidate cytidylyltransferase 2 (Cds2, Q6NSU1); CDP-diacylglycerol--glycerol-3-phosphate 3-phosphatidyltransferase, mitochondrial (Pgs1, Q8BHF7); CDP-diacylglycerol--glycerol-3-phosphate 3-phosphatidyltransferase, mitochondrial (Pgs1, Q8R4R7); Phosphatidylglycerophosphatase and protein-tyrosine phosphatase 1 (Ptpmt1, Q66GT5); Phosphatidylglycerophosphatase and protein-tyrosine phosphatase 1 (Ptpmt1, Q9D622); Glycerol-3-phosphate acyltransferase; Cardiolipin synthase

Genes in the diagram:
Gpam, Crls1

Metabolites:
CDP-DG(16:0/22:6(4Z,7Z,10Z,13Z,16Z,19Z)); CDP-DG(18:1(9Z)/20:5(5Z,8Z,11Z,14Z,17Z)); Coenzyme A; Cytidine monophosphate; Cytidine triphosphate; Dihydroxyacetone phosphate; Eicosapentaenoyl-CoA; Glycerol 3-phosphate; Hydrogen Ion; LysoPA(18:1(9Z)/0:0); NAD; NADH; Oleoyl-CoA; PA(18:1(9Z)/20:5(5Z,8Z,11Z,14Z,17Z)); PG(16:0/16:0); PGP(18:1(9Z)/20:5(5Z,8Z,11Z,14Z,17Z)); Phosphate; Pyrophosphate; Water

Reactions among these elements:
1. Dihydroxyacetone phosphate + NADH => Glycerol 3-phosphate + NAD; catalyst: Glycerol-3-phosphate dehydrogenase [NAD(+)], cytoplasmic (Gpd1)
2. CDP-DG(18:1(9Z)/20:5(5Z,8Z,11Z,14Z,17Z)) + Glycerol 3-phosphate => PGP(18:1(9Z)/20:5(5Z,8Z,11Z,14Z,17Z)) + Cytidine monophosphate; catalyst: CDP-diacylglycerol--glycerol-3-phosphate 3-phosphatidyltransferase, mitochondrial
3. Oleoyl-CoA + Glycerol 3-phosphate => Coenzyme A + LysoPA(18:1(9Z)/0:0); catalyst: Glycerol-3-phosphate acyltransferase (Gpam), glycerol-3-phosphate acyltransferase
4. LysoPA(18:1(9Z)/0:0) + Eicosapentaenoyl-CoA => Coenzyme A + PA(18:1(9Z)/20:5(5Z,8Z,11Z,14Z,17Z)); catalyst: 1-Acyl-sn-glycerol-3-phosphate acyltransferase epsilon

References:
PMID 3027100, PMID 3755721, PMID 3015943, PMID 1721057, PMID 16682971, PMID 16141072